Pyrimidine synthesis in Porphyromonas somerae DSM 23386
Subsystem of AGORA 1.03 Porphyromonas somerae DSM 23386, a genome-scale metabolic model of Porphyromonas somerae DSM 23386. It holds 14 reactions and 13 genes.

1. Carbamoyl-Phosphate Synthase (Glutamine-Hydrolysing) (CBPS), EC 6.3.5.5
   2 ATP + L-glutamine + H2O + Bicarbonate -> 2 ADP + Carbamoyl phosphate + L-glutamate(1-) + 2 H+ + phosphate  (cytosol)
   Genes: 1122975.3.peg.1336

2. aspartate carbamoyltransferase (ASPCT), EC 2.1.3.2
   L-aspartate(1-) + Carbamoyl phosphate -> N-Carbamoyl-L-aspartate + H+ + phosphate  (cytosol)
   Genes: 1122975.3.peg.1733

3. Dihydroorotase (DHORTS), EC 3.5.2.3
   (S)-dihydroorotate + H2O <-> N-Carbamoyl-L-aspartate + H+  (cytosol)
   Genes: 1122975.3.peg.264

4. CTP Synthase (Glutamine) (CTPS2), EC 6.3.4.2
   ATP + L-glutamine + H2O + UTP -> ADP + CTP + L-glutamate(1-) + 2 H+ + phosphate  (cytosol)
   Genes: 1122975.3.peg.87

5. dihydoorotic acid dehydrogenase (quinone8) (DHORD2)
   (S)-dihydroorotate + Ubiquinone-8 -> Orotate + Ubiquinol-8  (cytosol)
   Genes: 1122975.3.peg.1124 or 1122975.3.peg.1125

6. Orotidine-5-phosphate pyrophosphate phosphoribosyltransferase (OROTPT)
   Orotate + 5-Phospho-alpha-D-ribose 1-diphosphate -> Orotidine 5-phosphate + Diphosphate  (cytosol)
   Genes: 1122975.3.peg.1826

7. Orotidine-5-Phosphate Decarboxylase (OMPDC), EC 4.1.1.23
   H+ + Orotidine 5-phosphate -> CO2 + UMP  (cytosol)
   Genes: 1122975.3.peg.1485

8. dihydroorotic acid (menaquinone-8) (DHORD5)
   (S)-dihydroorotate + Menaquinone 8 -> Menaquinol 8 + Orotate  (cytosol)
   Genes: 1122975.3.peg.1124 or 1122975.3.peg.1125

9. thymidine kinase GTPThymidine (TMDK2)
   GTP + Thymidine -> dTMP + GDP + H+  (cytosol)

10. Uridine Kinase (ATP:Uridine) (URIK1), EC 2.7.1.213, 2.7.1.48
   ATP + Uridine -> ADP + H+ + UMP  (cytosol)
   Genes: g.29662.CDS.1770

11. uridine kinase (GTP:Uridine) (URIK2), EC 2.7.1.48
   GTP + Uridine -> GDP + H+ + UMP  (cytosol)
   Genes: g.29662.CDS.1770

12. Urik3 (URIK3), EC 2.7.1.48
   ITP(3-) + Uridine -> H+ + IDP(3-) + UMP  (cytosol)
   Genes: g.29662.CDS.1770

13. uridine kinase (dTTP:Uridine) (URIK9)
   dTTP + Uridine -> dTDP + H+ + UMP  (cytosol)

14. yUMP synthetase (YUMPS)
   alpha-D-Ribose 5-phosphate + uracil <-> H2O + Pseudouridine 5-phosphate  (cytosol)
   Genes: (g.29662.CDS.1357 and g.29662.CDS.1655) or unknown genes and g.29662.CDS.922 and g.29662.CDS.809 and unknown gene)

Genes: 1122975.3.peg.1733, 1122975.3.peg.1336, 1122975.3.peg.87, 1122975.3.peg.1124, 1122975.3.peg.1125, 1122975.3.peg.264, 1122975.3.peg.1485, 1122975.3.peg.1826, g.29662.CDS.1770, g.29662.CDS.1357, g.29662.CDS.1655, g.29662.CDS.922, g.29662.CDS.809